One subsystem of Lactobacillus plantarum strain CIF17A5 (Tjmoutinho/Lactobacillus), a genome-scale metabolic model of Lactiplantibacillus plantarum: 7 reactions and 5 genes.
The model file names no subsystems; reactions are grouped by the subsystem or pathway that their identifiers have in BiGG, VMH, KEGG or MetaCyc, so a group may be only a fragment of its pathway.

1. D-erythrose 4-phosphate:NAD+ oxidoreductase, EC 1.2.1.72
   H2O + NAD + D-Erythrose4-phosphate -> NADH + 2 H+ + 4-Phosphoerythronate  (cytosol)
   Genes: 1590_._343_._peg_._1739 or 1590_._343_._peg_._2620

2. ATP:pyridoxal 5'-phosphotransferase, EC 2.7.1.35
   ATP + Pyridoxal <-> ADP + Pyridoxal phosphate + H+  (cytosol)
   Genes: 1590_._343_._peg_._1835

3. O-Phospho-4-hydroxy-L-threonine phospho-lyase (adding water), EC 4.2.3.1
   H2O + 4-(Phosphonooxy)-threonine -> Phosphate + 4-Hydroxy-L-threonine  (cytosol)
   Genes: 1590_._343_._peg_._1227

4. ATP:pyridoxine 5'-phosphotransferase, EC 2.7.1.-, 2.7.1.35
   ATP + Pyridoxol <-> ADP + H+ + Pyridoxine phosphate  (cytosol)
   Genes: 1590_._343_._peg_._1835

5. ATP:pyridoxal 5'-phosphotransferase, EC 2.7.1.35
   ATP + PM <-> ADP + H+ + Pyridoxamine phosphate  (cytosol)
   Genes: 1590_._343_._peg_._1835

6. O-Phospho-4-hydroxy-L-threonine:2-oxoglutarate aminotransferase, EC 2.6.1.52
   2-Oxoglutarate + 4-(Phosphonooxy)-threonine <-> L-Glutamate + 2-Oxo-3-hydroxy-4-phosphobutanoate  (cytosol)
   Genes: 1590_._343_._peg_._955

7. Pyridoxal 5-phosphate synthase
   L-Glutamine + Glyceraldehyde3-phosphate + D-Ribulose5-phosphate -> 3 H2O + Phosphate + Pyridoxal phosphate + L-Glutamate + H+  (cytosol)

Subsystem: Vitamin B6 metabolism